MALME_3M (SysBioChalmers/EnzymeConstrained_humanModels): genome-scale metabolic model of Homo sapiens
File MALME_3M.mat in the GitHub repository SysBioChalmers/EnzymeConstrained_humanModels.
Automatically generated model for MALME-3M

The model has 7236 reactions, 5708 metabolites and 2295 genes. Metabolites by compartment: cytosol 1976, mitochondria 773, boundary 668, extracellular 617, endoplasmic reticulum 606, peroxisome 393, lysosome 340, Golgi apparatus 233, nucleus 101, inner mitochondria 1.

Subsystems (reactions, genes):
- Transport reactions: 1785, 360
- Exchange/demand reactions: 800, 13
- Fatty acid oxidation: 382, 59
- Leukotriene metabolism: 136, 129
- Bile acid biosynthesis: 136, 65
- Carnitine shuttle (endoplasmic reticular): 131, 7
- Formation and hydrolysis of cholesterol esters: 126, 3
- Drug metabolism: 121, 23
- Nucleotide metabolism: 109, 144
- Carnitine shuttle (mitochondrial): 109, 5
- Sphingolipid metabolism: 103, 103
- N-glycan metabolism: 100, 63
- Glycerophospholipid metabolism: 99, 79
- Purine metabolism: 86, 96
- Inositol phosphate metabolism: 86, 88
- Keratan sulfate degradation: 76, 13
- Glycerolipid metabolism: 75, 41
- Phenylalanine, tyrosine and tryptophan biosynthesis: 71, 57
- Arachidonic acid metabolism: 71, 56
- Metabolism of xenobiotics by cytochrome P450: 65, 38
- Pyrimidine metabolism: 64, 60
- Folate metabolism: 62, 21
- Arginine and proline metabolism: 61, 41
- Acyl-CoA hydrolysis: 61, 5
- Fatty acid activation (cytosolic): 59, 5
- Beta oxidation of even-chain fatty acids (mitochondrial): 59, 12
- Keratan sulfate biosynthesis: 59, 18
- Fatty acid biosynthesis: 57, 18
- Omega-3 fatty acid metabolism: 57, 37
- Fatty acid activation (endoplasmic reticular): 55, 5
- Carnitine shuttle (cytosolic): 55, 3
- Retinol metabolism: 52, 35
- Cholesterol metabolism: 51, 27
- Estrogen metabolism: 51, 30
- Chondroitin / heparan sulfate biosynthesis: 43, 29
- Tricarboxylic acid cycle and glyoxylate/dicarboxylate metabolism: 42, 46
- Miscellaneous: 42, 41
- Glycine, serine and threonine metabolism: 40, 32
- Steroid metabolism: 40, 35
- Chondroitin sulfate degradation: 40, 14
- Valine, leucine, and isoleucine metabolism: 38, 39
- Beta oxidation of odd-chain fatty acids (mitochondrial): 38, 11
- Glycolysis / Gluconeogenesis: 37, 56
- Beta oxidation of even-chain fatty acids (peroxisomal): 37, 8
- Starch and sucrose metabolism: 36, 17
- Omega-6 fatty acid metabolism: 36, 32
- Beta oxidation of unsaturated fatty acids (n-9) (peroxisomal): 35, 9
- Alanine, aspartate and glutamate metabolism: 34, 29
- Glycosphingolipid biosynthesis-ganglio series: 33, 17
- Fatty acid biosynthesis (unsaturated): 32, 11
- Cysteine and methionine metabolism: 30, 36
- Fatty acid biosynthesis (even-chain): 30, 6
- Vitamin E metabolism: 30, 28
- Tyrosine metabolism: 29, 19
- Fatty acid biosynthesis (odd-chain): 29, 1
- Heparan sulfate degradation: 29, 11
- Nicotinate and nicotinamide metabolism: 29, 35
- Glycosylphosphatidylinositol (GPI)-anchor biosynthesis: 28, 24
- Pyruvate metabolism: 27, 33
- Pentose phosphate pathway: 27, 23
- Lysine metabolism: 27, 52
- Cholesterol biosynthesis 1 (Bloch pathway): 27, 19
- Amino sugar and nucleotide sugar metabolism: 26, 27
- Biopterin metabolism: 25, 7
- Pool reactions: 24, 14
- Beta oxidation of poly-unsaturated fatty acids (mitochondrial): 22, 11
- Acylglycerides metabolism: 21, 28
- Beta oxidation of unsaturated fatty acids (n-9) (mitochondrial): 21, 13
- Aminoacyl-tRNA biosynthesis: 20, 27
- Fatty acid elongation (even-chain): 20, 11
- Androgen metabolism: 20, 13
- Beta oxidation of di-unsaturated fatty acids (n-6) (mitochondrial): 19, 15
- Glycosphingolipid metabolism: 19, 58
- Vitamin D metabolism: 19, 5
- Beta oxidation of di-unsaturated fatty acids (n-6) (peroxisomal): 18, 11
- Glutathione metabolism: 17, 23
- Beta oxidation of phytanic acid (peroxisomal): 17, 18
- Beta oxidation of unsaturated fatty acids (n-7) (mitochondrial): 17, 13
- Prostaglandin biosynthesis: 17, 26
- Porphyrin metabolism: 17, 16
- Galactose metabolism: 16, 21
- Propanoate metabolism: 16, 36
- Eicosanoid metabolism: 16, 17
- Cholesterol biosynthesis 3 (Kandustch-Russell pathway): 16, 9
- Pantothenate and CoA biosynthesis: 16, 12
- Fructose and mannose metabolism: 15, 22
- Linoleate metabolism: 15, 11
- Terpenoid backbone biosynthesis: 15, 13
- Isolated: 15, 388
- Metabolism of other amino acids: 14, 20
- Biotin metabolism: 14, 4
- Beta oxidation of branched-chain fatty acids (mitochondrial): 13, 9
- Pentose and glucuronate interconversions: 12, 11
- Histidine metabolism: 12, 35
- O-glycan metabolism: 12, 20
- Fatty acid elongation (odd-chain): 12, 11
- Fatty acid desaturation (even-chain): 12, 5
- Glycosphingolipid biosynthesis-lacto and neolacto series: 12, 13
- Blood group biosynthesis: 11, 9
- Phosphatidylinositol phosphate metabolism: 11, 12
- Vitamin B6 metabolism: 10, 7
- Oxidative phosphorylation: 9, 102
- Ether lipid metabolism: 9, 25
- Ubiquinone synthesis: 9, 3
- Beta-alanine metabolism: 8, 12
- Carnitine shuttle (peroxisomal): 8, 7
- Beta oxidation of unsaturated fatty acids (n-7) (peroxisomal): 8, 9
- Glycosphingolipid biosynthesis-globo series: 8, 12
- Bile acid recycling: 8, 6
- Artificial reactions: 8, 0
- Butanoate metabolism: 7, 16
- Protein degradation: 7, 17
- ROS detoxification: 7, 5
- Tryptophan metabolism: 6, 14
- Lipoic acid metabolism: 6, 3
- Serotonin and melatonin biosynthesis: 6, 15
- Vitamin A metabolism: 6, 6
- Protein modification: 5, 134
- Sulfur metabolism: 5, 5
- Riboflavin metabolism: 5, 9
- Thiamine metabolism: 5, 3
- Protein assembly: 4, 1
- C5-branched dibasic acid metabolism: 4, 3
- Cholesterol biosynthesis 2: 4, 3
- Vitamin B12 metabolism: 4, 2
- Ascorbate and aldarate metabolism: 3, 7
- Fatty acid desaturation (odd-chain): 2, 2
- Glucocorticoid biosynthesis: 2, 1
- Heme synthesis: 2, 2
- Heme degradation: 2, 2
- Triacylglycerol synthesis: 2, 3
- Urea cycle: 2, 1
- Nitrogen metabolism: 1, 6
- R group synthesis: 1, 0
- Phenylalanine metabolism: 1, 1
- Vitamin B2 metabolism: 1, 1
- CoA synthesis: 1, 1
- Beta oxidation of odd-chain fatty acids (peroxisomal): 1, 0

Biomass reaction biomass_components: alanine [cytosol] + arginine [cytosol] + asparagine [cytosol] + aspartate [cytosol] + cholesterol [cytosol] + cholesterol-ester pool [endoplasmic reticulum] + CL pool [cytosol] + cysteine [cytosol] + DNA [nucleus] + DNA-5-methylcytosine [nucleus] + glutamate [cytosol] + glutamine [cytosol] + glycine [cytosol] + histidine [cytosol] + isoleucine [cytosol] + leucine [cytosol] + lipid droplet [cytosol] + lysine [cytosol] + methionine [cytosol] + phenylalanine [cytosol] + phosphatidate-LD-TAG pool [cytosol] + PI pool [cytosol] + proline [cytosol] + RNA [cytosol] + serine [cytosol] + SM pool [cytosol] + threonine [cytosol] + tryptophan [cytosol] + tyrosine [cytosol] + valine [cytosol] + glycogen [cytosol] + cofactors and vitamins [cytosol] => biomass [cytosol]

Biomass reaction biomass_HepG2: 150 ATP [cytosol] + 0.04 cholesterol [cytosol] + 0.09 DNA [nucleus] + 150 H2O [cytosol] + 0.11 RNA [cytosol] + 0.02 glycogen [cytosol] + 0.05 fatty acid pool [cytosol] + 0.01 heparan sulfate [cytosol] + 0.557 metabolite pool [cytosol] + 0.12 phosphatidyl pool [cytosol] + 4.71 protein pool [cytosol] => 150 ADP [cytosol] + 150 Pi [cytosol] + biomass [cytosol]